HepG2_ecModel (SysBioChalmers/EnzymeConstrained_humanModels): Omega-6 fatty acid metabolism
Organism: an organism or community that the file does not name
4 reactions.
The model file names no subsystems; reactions are grouped by the subsystem or pathway that their identifiers have in BiGG, VMH, KEGG or MetaCyc, so a group may be only a fragment of its pathway.

1. HMR 2374
   3-oxo-dihomo-gamma-linolenoyl-CoA + H+ + NADPH → 3(S)-hydroxy-dihomo-gamma-linolenoyl-CoA + NADP+  (cytosol)

2. HMR 2376
   3(S)-hydroxy-dihomo-gamma-linolenoyl-CoA → H2O + trans-2-cis,cis,cis-8,11,14-eicosatetraenoyl-CoA  (cytosol)

3. HMR 2403
   (9Z,12Z,15Z,18Z)-tetracosatetraenoyl-CoA + H+ + NADPH + O2 → (6Z,9Z,12Z,15Z,18Z)-tetracosapentaenoyl-CoA + 2 H2O + NADP+  (cytosol)

4. HMR 2393
   (7Z,10Z,13Z,16Z)-docosatetraenoyl-CoA + H+ + NADPH + O2 → (4Z,7Z,10Z,13Z,16Z)-docosapentaenoyl-CoA + 2 H2O + NADP+  (cytosol)